Path2Models BMID000000141153: Ether lipid metabolism
Organism: Chlorobium limicola (strain DSM 245 / NBRC 103803)
1 reaction and 1 gene.
The model assigns no subsystems; reactions are grouped by the KEGG pathway of their KEGG reaction, so a group may be only a fragment of its pathway. Arrows are two-way because the pipeline did not curate directions.

1. 1-Alkyl-2-acetyl-sn-glycero-3-phosphocholine acetohydrolase, EC 3.1.1.47
   H(+) + 1-alkyl-sn-glycero-3-phosphocholine + acetate <=> 1-alkyl-2-acetyl-sn-glycero-3-phosphocholine + H2O  (intracellular)
   Genes: MetaCyc_GHUH_171_MONOMER
   KEGG R04452